AGORA2 Staphylococcus aureus M0066: Unassigned
Organism: Staphylococcus aureus M0066
5 reactions and 4 genes.

1. Propanoate:CoA ligase (AMP-forming) irreversible (r0318i)
   ATP + H+ + Propionate => Propinol adenylate + Diphosphate  (cytosol)
   Genes: SWM_RS15685

2. Propinol Adenylate:Coa Ligase (AMP-Forming) Ec:6.2.1.17 Ec:6.2.1.1 (r0220)
   Propinol adenylate + CoA <=> AMP + H+ + Propanoyl-CoA  (cytosol)
   Genes: SWM_RS15685

3. ATP:(R)-Glycerate 3-Phosphotransferase Ec:2.7.1.31 (r0339)
   ATP + D-glycerate => 3-Phospho-D-glycerate + ADP + H+  (cytosol)
   Genes: SWM_RS05420 or SWM_RS10375

4. Isocitrate:NADP+ Oxidoreductase (Decarboxylating) Ec:1.1.1.42 (r0422)
   Isocitrate + NADP+ <=> oxalatosuccinate(3-) + H+ + NADPH  (cytosol)
   Genes: SWM_RS15495

5. Oxalosuccinate:NADP+ Oxidoreductase (Decarboxylating) Ec:1.1.1.42 (r0082)
   oxalatosuccinate(3-) + H+ => 2-Oxoglutarate + CO2  (cytosol)
   Genes: SWM_RS15495

Genes: SWM_RS15495, SWM_RS15685, SWM_RS05420, SWM_RS10375